Anthocyanin biosynthesis in Lactobacillus amylovorus DSM 20531
Subsystem of Lactobacillus amylovorus DSM 20531 (Tjmoutinho/Lactobacillus), a genome-scale metabolic model of Lactobacillus amylovorus DSM 20531. It holds 6 reactions and 1 gene.
The model file names no subsystems; reactions are grouped by the subsystem or pathway that their identifiers have in BiGG, VMH, KEGG or MetaCyc, so a group may be only a fragment of its pathway.

reaction | equation | compartment | EC | gene rule | PMID
rxn07670_c: hydroxycinnamoyl-CoA:anthocyanidin 3,5-diglucoside 5-O-glucoside-6'''-O-hydroxycinnamoyltransferase | 4-Coumaroyl-CoA + Pelargonin <-> CoA + Pelargonidin 3-O-beta-D-glucoside 5-O-(6-coumaroyl-beta-D-glucoside) | cytosol | 2.3.1.153 | 1423723_._10_._peg_._1147 | -
rxn07721_c: hydroxycinnamoyl-CoA:anthocyanidin 3,5-diglucoside 5-O-glucoside-6'''-O-hydroxycinnamoyltransferase | Caffeoyl-CoA + Cyanin <-> CoA + Cyanidin 3-glucoside 5-caffeoylglucoside | cytosol | 2.3.1.153 | 1423723_._10_._peg_._1147 | -
rxn07734_c: hydroxycinnamoyl-CoA:anthocyanidin 3,5-diglucoside 5-O-glucoside-6'''-O-hydroxycinnamoyltransferase | Caffeoyl-CoA + Delphin <-> CoA + Delphinidin 3-glucoside 5-caffoyl-glucoside | cytosol | 2.3.1.153 | 1423723_._10_._peg_._1147 | -
rxn07673_c: hydroxycinnamoyl-CoA:anthocyanidin 3,5-diglucoside 5-O-glucoside-6'''-O-hydroxycinnamoyltransferase | 4-Coumaroyl-CoA + Delphin <-> CoA + Delphinidin 3-O-beta-D-glucoside 5-O-(6-coumaroyl-beta-D-glucoside) | cytosol | 2.3.1.153 | 1423723_._10_._peg_._1147 | -
rxn07720_c: hydroxycinnamoyl-CoA:anthocyanidin 3,5-diglucoside 5-O-glucoside-6'''-O-hydroxycinnamoyltransferase | Caffeoyl-CoA + Pelargonin <-> CoA + Pelargonidin 3-glucoside 5-caffeoylglucoside | cytosol | 2.3.1.153 | 1423723_._10_._peg_._1147 | -
rxn07672_c: hydroxycinnamoyl-CoA:anthocyanidin 3,5-diglucoside 5-O-glucoside-6'''-O-hydroxycinnamoyltransferase | 4-Coumaroyl-CoA + Cyanin <-> CoA + Cyanidin 3-O-beta-D-glucoside 5-O-(6-coumaroyl-beta-D-glucoside) | cytosol | 2.3.1.153 | 1423723_._10_._peg_._1147 | -